One subsystem of Path2Models BMID000000142192, a genome-scale metabolic model of Shewanella baltica BA175: 73 reactions and 50 genes.
The model assigns no subsystems; reactions are grouped by the KEGG pathway of their KEGG reaction, so a group may be only a fragment of its pathway. Arrows are two-way because the pipeline did not curate directions.

1. ATP:UMP phosphotransferase, EC 2.7.4.14, 2.7.4.22, 2.7.4.25, 2.7.4.4
   UDP + ADP ⇌ ATP + UMP(2-)  (intracellular)
   Genes: Sbal175_2881 or Sbal175_2127

2. UMP:diphosphate phospho-alpha-D-ribosyltransferase, EC 2.4.2.9
   uracil + 5-phosphoribosyl diphosphate ⇌ diphosphate(3-) + UMP(2-)  (intracellular)
   Genes: Sbal175_2606

3. Orotidine-5'-phosphate:diphosphate phospho-alpha-D-ribosyl-transferase, EC 2.4.2.10
   orotate + 5-phosphoribosyl diphosphate ⇌ diphosphate(3-) + orotidine 5'-phosphate(3-)  (intracellular)
   Genes: Sbal175_3869

4. orotidine-5'-phosphate carboxy-lyase (UMP-forming), EC 4.1.1.23
   H(+) + orotidine 5'-phosphate(3-) ⇌ CO(2) + UMP(2-)  (intracellular)
   Genes: Sbal175_2132

5. ATP:uridine 5'-phosphotransferase, EC 2.7.1.48
   H(+) + ADP + UMP(2-) ⇌ uridine + ATP  (intracellular)
   Genes: Sbal175_1915

6. UTP:uridine 5'-phosphotransferase, EC 2.7.1.48
   2 H(+) + UDP + UMP(2-) ⇌ UTP (3-) + uridine  (intracellular)
   Genes: Sbal175_1915

7. GTP:uridine 5'-phosphotransferase, EC 2.7.1.48
   H(+) + uridine + GTP ⇌ H(+) + GDP(2-) + UMP(2-)  (intracellular)
   Genes: Sbal175_1915

8. GTP:cytidine 5'-phosphotransferase, EC 2.7.1.-, 2.7.1.48
   H(+) + cytidine + GTP ⇌ H(+) + GDP(2-) + CMP  (intracellular)
   Genes: Sbal175_1915

9. ITP:uridine 5'-phosphotransferase, EC 2.7.1.48
   2 H(+) + UMP(2-) + IDP ⇌ uridine + ITP(3-)  (intracellular)
   Genes: Sbal175_1915

10. ITP:cytidine 5'-phosphotransferase, EC 2.7.1.48
   2 H(+) + CMP + IDP ⇌ cytidine + ITP(3-)  (intracellular)
   Genes: Sbal175_1915

11. ATP:cytidine 5'-phosphotransferase, EC 2.7.1.-, 2.7.1.48, 2.7.1.76
   H(+) + CMP + ADP ⇌ ATP + cytidine  (intracellular)
   Genes: Sbal175_1915

12. UTP:cytidine 5'-phosphotransferase, EC 2.7.1.48
   2 H(+) + UDP + CMP ⇌ UTP (3-) + cytidine  (intracellular)
   Genes: Sbal175_1915

13. dATP:cytidine 5'-phosphotransferase, EC 2.7.1.48
   H(+) + CMP + dADP ⇌ dATP + cytidine  (intracellular)
   Genes: Sbal175_1915

14. dGTP:cytidine 5'-phosphotransferase, EC 2.7.1.48
   2 H(+) + CMP + dGDP ⇌ cytidine + dGTP(3-)  (intracellular)
   Genes: Sbal175_1915

15. dTTP:cytidine 5'-phosphotransferase, EC 2.7.1.48
   2 H(+) + dTDP + CMP ⇌ cytidine + dTTP(3-)  (intracellular)
   Genes: Sbal175_1915

16. dCTP:cytidine 5'-phosphotransferase, EC 2.7.1.48
   2 H(+) + CMP + dCDP ⇌ cytidine + dCTP(3-)  (intracellular)
   Genes: Sbal175_1915

17. dUTP:cytidine 5'-phosphotransferase, EC 2.7.1.48
   2 H(+) + CMP + dUDP ⇌ cytidine + dUTP(3-)  (intracellular)
   Genes: Sbal175_1915

18. Cytidine-5'-monophosphate phosphohydrolase, EC 3.1.3.1, 3.1.3.2, 3.1.3.5
   H2O + CMP ⇌ cytidine + phosphate  (intracellular)
   Genes: Sbal175_1230 or Sbal175_1350 or Sbal175_1744 or Sbal175_2284

19. Cytidine aminohydrolase, EC 3.5.4.5
   H(+) + H2O + cytidine ⇌ NH4(+) + uridine  (intracellular)
   Genes: Sbal175_2646

20. CTP aminohydrolase, EC 3.5.4.13
   H(+) + H2O + CTP(3-) ⇌ UTP (3-) + NH4(+)  (intracellular)
   Genes: Sbal175_1916

21. UTP:ammonia ligase (ADP-forming), EC 6.3.4.2
   2 H(+) + CTP(3-) + ADP + phosphate ⇌ UTP (3-) + NH4(+) + ATP  (intracellular)
   Genes: Sbal175_1224

22. Cytosine aminohydrolase, EC 3.5.4.1
   H(+) + H2O + cytosine ⇌ NH4(+) + uracil  (intracellular)
   Genes: Sbal175_1276

23. dCTP aminohydrolase, EC 3.5.4.13, 3.5.4.14
   H(+) + H2O + dCTP(3-) ⇌ NH4(+) + dUTP(3-)  (intracellular)
   Genes: Sbal175_1916

24. dUTP:uridine 5'-phosphotransferase, EC 2.7.1.48
   2 H(+) + dUDP + UMP(2-) ⇌ uridine + dUTP(3-)  (intracellular)
   Genes: Sbal175_1915

25. 2'-Deoxyuridine 5'-triphosphate:oxydized-thioredoxin 2'-oxidoreductase, EC 1.17.4.2
   thioredoxin disulfide + H2O + dUTP(3-) ⇌ UTP (3-) + thioredoxin  (intracellular)
   Genes: Sbal175_2675

26. 2'-Deoxyuridine 5'-diphosphate:oxidized-thioredoxin 2'-oxidoreductase, EC 1.17.4.1
   thioredoxin + UDP ⇌ thioredoxin disulfide + H2O + dUDP  (intracellular)
   Genes: Sbal175_2115 or Sbal175_2116

27. ATP:dUDP phosphotransferase, EC 2.7.4.6
   H(+) + ATP + dUDP ⇌ dUTP(3-) + ADP  (intracellular)
   Genes: Sbal175_1994

28. dUTP nucleotidohydrolase, EC 3.6.1.19, 3.6.1.23
   H2O + dUTP(3-) ⇌ H(+) + diphosphate(3-) + dUMP  (intracellular)
   Genes: Sbal175_3865 or Sbal175_1315

29. ATP:dUMP phosphotransferase, EC 2.7.4.14, 2.7.4.22, 2.7.4.25, 2.7.4.4, 2.7.4.9, 2.7.4.-
   dUDP + ADP ⇌ dUMP + ATP  (intracellular)
   Genes: Sbal175_1919

30. ATP:deoxyuridine 5'-phosphotransferase, EC 2.7.1.21, 2.7.1.76
   H(+) + dUMP + ADP ⇌ ATP + 2'-deoxyuridine  (intracellular)
   Genes: Sbal175_1509

31. Deoxycytidine aminohydrolase, EC 3.5.4.14, 3.5.4.5
   H(+) + H2O + 2'-deoxycytidine ⇌ NH4(+) + 2'-deoxyuridine  (intracellular)
   Genes: Sbal175_2646

32. deoxyuridine:orthophosphate 2-deoxy-D-ribosyltransferase, EC 2.4.2.1, 2.4.2.2, 2.4.2.23, 2.4.2.4
   2'-deoxyuridine + phosphate ⇌ uracil + 2-deoxy-alpha-D-ribose 1-phosphate(2-)  (intracellular)
   Genes: Sbal175_1142 or Sbal175_1140

33. thymidine:phosphate deoxy-alpha-D-ribosyltransferase, EC 2.4.2.2, 2.4.2.4
   thymidine + phosphate ⇌ thymine + 2-deoxy-alpha-D-ribose 1-phosphate(2-)  (intracellular)
   Genes: Sbal175_1140

34. 5-Methylcytosine aminohydrolase, EC 3.5.4.1
   H(+) + H2O + 5-methylcytosine ⇌ NH4(+) + thymine  (intracellular)
   Genes: Sbal175_1276

35. Uridine:phosphate alpha-D-ribosyltransferase, EC 2.4.2.2, 2.4.2.3
   uridine + phosphate ⇌ uracil + alpha-D-ribose 1-phosphate(2-)  (intracellular)
   Genes: Sbal175_0554 or Sbal175_0613

36. 5,10-Methylenetetrahydrofolate:dUMP C-methyltransferase, EC 2.1.1.45
   (6R)-5,10-methylenetetrahydrofolate + dUMP ⇌ dTMP + dihydrofolate(2-)  (intracellular)
   Genes: Sbal175_3095

37. ATP:dTMP phosphotransferase, EC 2.7.4.12, 2.7.4.9
   dTDP + ADP ⇌ dTMP + ATP  (intracellular)
   Genes: Sbal175_1919

38. Thymidylate 5'-phosphohydrolase, EC 3.1.3.35, 3.1.3.5
   H2O + dTMP ⇌ thymidine + phosphate  (intracellular)
   Genes: Sbal175_1230 or Sbal175_1350 or Sbal175_1744 or Sbal175_2284

39. ATP:thymidine 5'-phosphotransferase, EC 2.7.1.21
   H(+) + dTMP + ADP ⇌ ATP + thymidine  (intracellular)
   Genes: Sbal175_1509

40. UTP:RNA uridylyltransferase, EC 2.7.7.48, 2.7.7.52, 2.7.7.6
   diphosphate(3-) + A 3'-phosphopolynucleotide ⇌ UTP (3-) + A 3'-phosphopolynucleotide  (intracellular)
   Genes: Sbal175_0232 or Sbal175_0233 or Sbal175_0264 or Sbal175_3891

41. polyribonucleotide:phosphate uridylyltransferase, EC 2.7.7.8
   UDP + A 3'-phosphopolynucleotide ⇌ A 3'-phosphopolynucleotide + phosphate  (intracellular)
   Genes: Sbal175_1132

42. CTP:RNA cytidylyltransferase (DNA-directed), EC 2.7.7.48, 2.7.7.6
   A 3'-phosphopolynucleotide + CTP(3-) ⇌ diphosphate(3-) + A 3'-phosphopolynucleotide  (intracellular)
   Genes: Sbal175_0232 or Sbal175_0233 or Sbal175_0264 or Sbal175_3891

43. polyribonucleotide:phosphate cytidylyltransferase, EC 2.7.7.8
   CDP + A 3'-phosphopolynucleotide ⇌ A 3'-phosphopolynucleotide + phosphate  (intracellular)
   Genes: Sbal175_1132

44. Deoxycytidine triphosphate:DNA deoxynucleotidyltransferase (DNA-directed), EC 2.7.7.7
   diphosphate(3-) + DNA ⇌ dCTP(3-) + DNA  (intracellular)
   Genes: Sbal175_0002 or Sbal175_1094 or Sbal175_1241 or Sbal175_1695 or Sbal175_1753 or Sbal175_1920 or Sbal175_2030 or Sbal175_2360 or Sbal175_2868 or Sbal175_4274

45. dCTP:uridine 5'-phosphotransferase, EC 2.7.1.48
   2 H(+) + dCDP + UMP(2-) ⇌ uridine + dCTP(3-)  (intracellular)
   Genes: Sbal175_1915

46. 2'-Deoxyuridine 5'-triphosphate:oxydized-thioredoxin 2'-oxidoreductase, EC 1.17.4.2
   thioredoxin + CTP(3-) ⇌ thioredoxin disulfide + H2O + dCTP(3-)  (intracellular)
   Genes: Sbal175_2675

47. ATP:dCDP phosphotransferase, EC 2.7.4.6
   H(+) + ATP + dCDP ⇌ dCTP(3-) + ADP  (intracellular)
   Genes: Sbal175_1994

48. NADPH:oxidized-thioredoxin oxidoreductase, EC 1.6.4.5, 1.8.1.9
   H(+) + thioredoxin disulfide + NADPH ⇌ thioredoxin + NADP(+)  (intracellular)
   Genes: Sbal175_2198

49. 2'-Deoxycytidine diphosphate:oxidized-thioredoxin 2'-oxidoreductase, EC 1.17.4.1
   thioredoxin + CDP ⇌ thioredoxin disulfide + H2O + dCDP  (intracellular)
   Genes: Sbal175_2115 or Sbal175_2116

50. ATP:dCMP phosphotransferase, EC 2.7.4.14, 2.7.4.25, 2.7.4.-
   dCDP + ADP ⇌ dCMP(2-) + ATP  (intracellular)
   Genes: Sbal175_2127

51. 2'-Deoxycytidine 5'-monophosphate phosphohydrolase, EC 3.1.3.-, 3.1.3.5
   H2O + dCMP(2-) ⇌ 2'-deoxycytidine + phosphate  (intracellular)
   Genes: Sbal175_1230 or Sbal175_1350 or Sbal175_1744 or Sbal175_2284

52. dCDP nucleotidohydrolase, EC 3.6.1.12, 3.6.1.15, 3.6.1.19, 3.6.1.6, 3.6.1.9
   H2O + dCDP ⇌ H(+) + dCMP(2-) + phosphate  (intracellular)
   Genes: Sbal175_2127

53. dATP:uridine 5'-phosphotransferase, EC 2.7.1.48
   H(+) + dADP + UMP(2-) ⇌ dATP + uridine  (intracellular)
   Genes: Sbal175_1915

54. dGTP:uridine 5'-phosphotransferase, EC 2.7.1.48
   2 H(+) + dGDP + UMP(2-) ⇌ uridine + dGTP(3-)  (intracellular)
   Genes: Sbal175_1915

55. dTTP:uridine 5'-phosphotransferase, EC 2.7.1.48
   2 H(+) + dTDP + UMP(2-) ⇌ uridine + dTTP(3-)  (intracellular)
   Genes: Sbal175_1915

56. deoxythymidine triphosphate:DNA deoxynucleotidyltransferase (DNA-directed), EC 2.7.7.7
   diphosphate(3-) + DNA ⇌ dTTP(3-) + DNA  (intracellular)
   Genes: Sbal175_0002 or Sbal175_1094 or Sbal175_1241 or Sbal175_1695 or Sbal175_1753 or Sbal175_1920 or Sbal175_2030 or Sbal175_2360 or Sbal175_2868 or Sbal175_4274

57. ATP:dTDP phosphotransferase, EC 2.7.4.6
   H(+) + dTDP + ATP ⇌ dTTP(3-) + ADP  (intracellular)
   Genes: Sbal175_1994

58. Uridine 5'-monophosphate phosphohydrolase, EC 3.1.3.1, 3.1.3.2, 3.1.3.25, 3.1.3.31, 3.1.3.5, 3.1.4.16
   H2O + UMP(2-) ⇌ uridine + phosphate  (intracellular)
   Genes: Sbal175_1230 or Sbal175_1350 or Sbal175_1744 or Sbal175_2284

59. Uridine triphosphate pyrophosphohydrolase, EC 3.1.3.31, 3.1.4.1, 3.6.1.19, 3.6.1.23, 3.6.1.8, 3.6.1.9
   H(+) + diphosphate(3-) + UMP(2-) ⇌ UTP (3-) + H2O  (intracellular)
   Genes: Sbal175_1223 or Sbal175_1315

60. ATP:UDP phosphotransferase, EC 2.7.4.6
   H(+) + UDP + ATP ⇌ UTP (3-) + ADP  (intracellular)
   Genes: Sbal175_1994

61. UTP:L-glutamine amido-ligase (ADP-forming), EC 6.3.4.2
   2 H(+) + CTP(3-) + ADP + L-glutamate + phosphate ⇌ UTP (3-) + H2O + ATP + L-glutamine zwitterion  (intracellular)
   Genes: Sbal175_1224

62. hydrogen-carbonate:L-glutamine amido-ligase (ADP-forming, carbamate-phosphorylating), EC 6.3.5.5
   H2O + 2 ATP + L-glutamine zwitterion + bicarbonate ⇌ 2 H(+) + carbamoyl phosphate(2-) + 2 ADP + L-glutamate + phosphate  (intracellular)
   Genes: Sbal175_1059 or Sbal175_1060

63. carbamoyl-phosphate:L-aspartate carbamoyltransferase, EC 2.1.3.2
   H(+) + N-carbamoyl-L-aspartate(2-) + phosphate ⇌ carbamoyl phosphate(2-) + L-aspartate(1-)  (intracellular)
   Genes: Sbal175_3122

64. CTP diphosphohydrolase (diphosphate-forming), EC 3.6.1.-, 3.6.1.19, 3.6.1.8
   H2O + CTP(3-) ⇌ H(+) + diphosphate(3-) + CMP  (intracellular)
   Genes: Sbal175_1223

65. UDP-glucose glucophosphohydrolase, EC 3.6.1.45, 3.6.1.8, 3.6.1.9
   H2O + UDP-D-glucose(2-) ⇌ 2 H(+) + UMP(2-) + alpha-D-glucose 1-phosphate(2-)  (intracellular)
   Genes: Sbal175_1223

66. (S)-dihydroorotate:fumarate oxidoreductase, EC 1.3.98.1
   orotate + succinate(2-) ⇌ (S)-dihydroorotate + fumarate(2-)  (intracellular)
   Genes: Sbal175_1939

67. (S)-dihydroorotate amidohydrolase, EC 3.5.2.3
   H2O + (S)-dihydroorotate ⇌ H(+) + N-carbamoyl-L-aspartate(2-)  (intracellular)
   Genes: Sbal175_1022

68. (S)-dihydroorotate:quinone oxidoreductase, EC 1.3.5.2
   orotate + a quinol ⇌ a quinone + (S)-dihydroorotate  (intracellular)
   Genes: Sbal175_1939

69. (S)-dihydroorotate:NAD+ oxidoreductase, EC 1.3.1.14, 1.3.3.2, 1.3.99.11
   H(+) + NADH(2-) + orotate ⇌ (S)-dihydroorotate + NAD(+)  (intracellular)
   Genes: Sbal175_1939

70. ATP:CDP phosphotransferase, EC 2.7.4.3, 2.7.4.6
   H(+) + CDP + ATP ⇌ CTP(3-) + ADP  (intracellular)
   Genes: Sbal175_1994

71. ATP:CMP phosphotransferase, EC 2.7.4.14, 2.7.4.25, 2.7.4.3
   CDP + ADP ⇌ ATP + CMP  (intracellular)
   Genes: Sbal175_2127

72. 2',3'-Cyclic UMP 3'-nucleotidohydrolase, EC 3.1.4.16
   H2O + 2',3'-cyclic UMP ⇌ H(+) + 3'-UMP  (intracellular)
   Genes: Sbal175_1701

73. 2',3'-Cyclic CMP 3'-nucleotidohydrolase, EC 3.1.4.16
   H2O + 2',3'-cyclic CMP ⇌ H(+) + 3'-CMP  (intracellular)
   Genes: Sbal175_1701

Genes: Sbal175_2115, Sbal175_2116, Sbal175_2881, Sbal175_2127, Sbal175_1059, Sbal175_1060, Sbal175_3122, Sbal175_1022, Sbal175_1939, Sbal175_3869, Sbal175_1132, Sbal175_0232, Sbal175_0233, Sbal175_0264, Sbal175_3891, Sbal175_1994, Sbal175_1916, Sbal175_1224, Sbal175_2606, Sbal175_1915, Sbal175_1230, Sbal175_1350, Sbal175_1744, Sbal175_2284, Sbal175_0554, Sbal175_0613, Sbal175_2646, Sbal175_1276, Sbal175_2198, Sbal175_2675, Sbal175_0002, Sbal175_1094, Sbal175_1241, Sbal175_1695, Sbal175_1753, Sbal175_1920, Sbal175_2030, Sbal175_2360, Sbal175_2868, Sbal175_4274, Sbal175_3865, Sbal175_1315, Sbal175_1919, Sbal175_1509, Sbal175_1142, Sbal175_1140, Sbal175_3095, Sbal175_2132, Sbal175_1223, Sbal175_1701

Subsystem: Pyrimidine metabolism